AGORA 1.03 Moraxella catarrhalis RH4: Folate metabolism
Organism: Moraxella catarrhalis RH4
28 reactions and 19 genes.

reaction | equation | compartment | EC | gene rule | PMID
4-amino-4-deoxychorismate synthase | chorismate + L-glutamine => 4-amino-4-deoxychorismate + L-glutamate(1-) | cytosol | 2.6.1.85 | 749219.3.peg.228 or 749219.3.peg.855 | -
4-aminobenzoate synthase | 4-amino-4-deoxychorismate => 4-Aminobenzoate + proton + pyruvate | cytosol | 4.1.3.38 | 749219.3.peg.228 or 749219.3.peg.855 | -
dihydropteroate synthase | 2-Amino-4-hydroxy-6-hydroxymethyl-7,8-dihydropteridine + 4-Aminobenzoate => Dihydropteroate + Water | cytosol | - | g.3162.peg.1213 | -
dihydrofolate synthase | ATP + Dihydropteroate + L-glutamate(1-) => ADP + 7,8-Dihydrofolate + proton + hydrogenphosphate | cytosol | 6.3.2.12, 6.3.2.17 | 749219.3.peg.1414 | -
dihydrofolate reductase | 7,8-Dihydrofolate + Nicotinamide adenine dinucleotide phosphate <=> Folate + Nicotinamide adenine dinucleotide phosphate - reduced | cytosol | - | g.3162.peg.1251 or g.3162.peg.935 | -
Dihydrofolate Reductase | 7,8-Dihydrofolate + proton + Nicotinamide adenine dinucleotide phosphate - reduced <=> Nicotinamide adenine dinucleotide phosphate + 5,6,7,8-Tetrahydrofolate | cytosol | 1.5.1.3 | 749219.3.peg.1480 or 749219.3.peg.452 | -
Folylpolyglutamate Synthetase | ATP + 4 L-glutamate(1-) + 5,6,7,8-Tetrahydrofolate => pentaglutamyl folate (THF) + ADP + 3 Water + proton + hydrogenphosphate | cytosol | - | 749219.3.peg.1414 | -
TetrahydrofolateL-glutamate gamma-ligase (ADP-forming) | ATP + L-glutamate(1-) + 5,6,7,8-Tetrahydrofolate => ADP + proton + hydrogenphosphate + Tetrahydrofolyl-[Glu](2) | cytosol | 6.3.2.17 | g.3162.peg.214 and g.3162.peg.214 | -
Formate-Tetrahydrofolate Ligase | ATP + Formate + 5,6,7,8-Tetrahydrofolate => 10-Formyltetrahydrofolate + ADP + hydrogenphosphate | cytosol | - | - | -
Folylpolyglutamate Synthetase (10Fthf) | 10-Formyltetrahydrofolate + ATP + 4 L-glutamate(1-) => 10-formyltetrahydrofolate-[Glu](5) + ADP + 3 Water + proton + hydrogenphosphate | cytosol | - | g.3162.peg.214 and g.3162.peg.214 | -
Methenyltetrahydrofolate Cyclohydrolase | Water + 5,10-Methenyltetrahydrofolate <=> 10-Formyltetrahydrofolate + proton | cytosol | 1.5.1.15, 3.5.4.9 | g.3162.peg.235 and g.3162.peg.235 | -
Glutamate formiminotransferase (EC 2.1.2.5) @ Glutamate formyltransferase | 5-Formiminotetrahydrofolate + L-glutamate(1-) <=> N-Formimidoyl-L-glutamate + proton + 5,6,7,8-Tetrahydrofolate | cytosol | - | g.3162.peg.627 | -
Glycine Cleavage System | Glycine + Nicotinamide adenine dinucleotide + 5,6,7,8-Tetrahydrofolate => carbon dioxide + 5,10-Methylenetetrahydrofolate + Nicotinamide adenine dinucleotide - reduced + Ammonium | cytosol | 1.4.4.2, 1.8.1.4, 2.1.2.10 | g.3162.peg.1470 | -
methylenetetrahydrofolate reductase NADPH2 | 5-Methyltetrahydrofolate + Nicotinamide adenine dinucleotide phosphate <=> 2 proton + 5,10-Methylenetetrahydrofolate + Nicotinamide adenine dinucleotide phosphate - reduced | cytosol | - | unknown gene | -
Methylenetetrahydrofolate Dehydrogenase (NADP) | 5,10-Methylenetetrahydrofolate + Nicotinamide adenine dinucleotide phosphate <=> 5,10-Methenyltetrahydrofolate + Nicotinamide adenine dinucleotide phosphate - reduced | cytosol | 1.5.1.5 | g.3162.peg.235 and g.3162.peg.235 | -
aminomethyltransferase | 5-formyltetrahydrofolate(2-) + proton <=> Water + 5,10-Methenyltetrahydrofolate | cytosol | - | g.3162.peg.1470 | -
Methylenetetrahydrofolate Dehydrogenase (NAD) | 5,10-Methylenetetrahydrofolate + Nicotinamide adenine dinucleotide <=> 5,10-Methenyltetrahydrofolate + Nicotinamide adenine dinucleotide - reduced | cytosol | 1.5.1.15 | - | -
dihydropteroate synthase | 4-Aminobenzoate + 6-hydroxymethyl-dihydropterin pyrophosphate => Dihydropteroate + Diphosphate | cytosol | 2.5.1.15 | 749219.3.peg.687 | -
dihydropteroate synthase | 2-Amino-4-hydroxy-6-hydroxymethyl-7,8-dihydropteridine diphosphate + 4-Aminobenzoate => Dihydropteroate + Diphosphate | cytosol | 2.5.1.15 | g.3162.peg.1213 | -
dihydroneopterin aldolase | Dihydroneopterin => 2-Amino-4-hydroxy-6-hydroxymethyl-7,8-dihydropteridine + glycolaldehyde | cytosol | - | g.3162.peg.1713 | -
2-amino-4-hydroxy-6-hydroxymethyldihydropteridine diphosphokinase | 2-Amino-4-hydroxy-6-hydroxymethyl-7,8-dihydropteridine + ATP => 2-Amino-4-hydroxy-6-hydroxymethyl-7,8-dihydropteridine diphosphate + AMP + proton | cytosol | - | g.3162.peg.513 | -
dihydroneopterin aldolase | Dihydroneopterin => 6-hydroxymethyl dihydropterin + glycolaldehyde | cytosol | - | 749219.3.peg.891 | -
6-hydroxymethyl-dihydropterin pyrophosphokinase | 6-hydroxymethyl dihydropterin + ATP => 6-hydroxymethyl-dihydropterin pyrophosphate + AMP + proton | cytosol | 2.7.6.3 | 749219.3.peg.1817 | -
5-Formethyltetrahydrofolate Cyclo-Ligase | 5-formyltetrahydrofolate(2-) + ATP => ADP + 5,10-Methenyltetrahydrofolate + hydrogenphosphate | cytosol | 6.3.3.2 | g.3162.peg.856 | -
GTP 7, 8-8, 9-Dihydrolase | GTP + Water => Formamidopyrimidine nucleoside triphosphate | cytosol | 3.5.4.16 | g.3162.peg.575 | -
Formamidopyrimidine Nucleoside Triphosphate 7, 8-8, 9-Dihydrolase | Formamidopyrimidine nucleoside triphosphate + Water => 2,5-Diaminopyrimidine nucleoside triphosphate + Formate + proton | cytosol | 3.5.4.16 | g.3162.peg.575 | -
GTP 7, 8-8, 9-Dihydrolase | 2,5-Diaminopyrimidine nucleoside triphosphate => 2,5-Diamino-6-(5-triphosphoryl-3,4-trihydroxy-2-oxopentyl)- amino-4-oxopyrimidine | cytosol | 3.5.4.16 | g.3162.peg.575 | -
2-Amino-4-Hydroxy-6- (Erythro-1, 2, 3-Trihydroxypropyl) Dihydropteridine Triphosphate 7, 8-8, 9-Dihydrolase | 7,8-dihydroneopterin 3-triphosphate(4-) + Water => 2,5-Diamino-6-(5-triphosphoryl-3,4-trihydroxy-2-oxopentyl)- amino-4-oxopyrimidine | cytosol | 3.5.4.16 | g.3162.peg.575 | -

Genes: 749219.3.peg.228, 749219.3.peg.855, g.3162.peg.1251, g.3162.peg.935, 749219.3.peg.1480, 749219.3.peg.452, 749219.3.peg.1414, g.3162.peg.1713, 749219.3.peg.891, g.3162.peg.1213, 749219.3.peg.687, g.3162.peg.1470, g.3162.peg.214, g.3162.peg.856, g.3162.peg.627, g.3162.peg.513, 749219.3.peg.1817, g.3162.peg.235, g.3162.peg.575